Path2Models BMID000000141293: Starch and sucrose metabolism
Organism: Ureaplasma parvum serovar 3 (strain ATCC 700970)
1 reaction and 1 gene.
The model assigns no subsystems; reactions are grouped by the KEGG pathway of their KEGG reaction, so a group may be only a fragment of its pathway. Arrows are two-way because the pipeline did not curate directions.

reaction | equation | compartment | EC | gene rule | PMID
MNXR35779_i: 1,4-(1,3;1,4)-beta-D-Glucan 4-glucanohydrolase | H2O + Cellulose <=> cellobiose + Cellulose | intracellular | 3.2.1.4, 3.2.1.91 | UU280 | -